Murein Recycling in Bacillus thuringiensis serovar konkukian str 97 27
Subsystem of EMBL GEMs Bacillus thuringiensis serovar konkukian str 97 27, a genome-scale metabolic model of Bacillus thuringiensis serovar konkukian str 97 27. It holds 22 reactions and 11 genes.
The model file names no subsystems; reactions are grouped by the subsystem or pathway that their identifiers have in BiGG, VMH, KEGG or MetaCyc, so a group may be only a fragment of its pathway.

1. Murein D,D-endopeptidase (murein4px4px4p) (periplasm)
   H2O + Three disacharide linked murein units (tetrapeptide crosslinked tetrapeptide (A2pm->D-ala) & tetrapeptide corsslinked tetrapeptide (A2pm->D-ala)) (middle of chain) => Three disacharide linked murein units (tetrapeptide crosslinked tetrapeptide (A2pm->D-ala), one uncrosslinked tetrapaptide) (middle of chain)  (periplasm)

2. Murein lytic transglycosylase (murein4px4p4p) (periplasm)
   Three disacharide linked murein units (tetrapeptide crosslinked tetrapeptide (A2pm->D-ala), one uncrosslinked tetrapaptide) (middle of chain) => N-Acetyl-D-glucosamine(anhydrous)N-Acetylmuramyl-tetrapeptide + Two disacharide linked murein units, tetrapeptide corsslinked tetrapeptide (A2pm->D-ala) (middle of chain)  (periplasm)
   Genes: YP_035880.1

3. GlcNAc-anhMurNAc tetrapeptide transport in via proton symport (periplasm)
   N-Acetyl-D-glucosamine(anhydrous)N-Acetylmuramyl-tetrapeptide [periplasm] + H+ [periplasm] => N-Acetyl-D-glucosamine(anhydrous)N-Acetylmuramyl-tetrapeptide [cytosol] + H+ [cytosol]

4. N-Acetyl-D-glucosamine(anhydrous)N-Acetylmuramyl-tetrapeptide amidase
   N-Acetyl-D-glucosamine(anhydrous)N-Acetylmuramyl-tetrapeptide + H2O => L-alanine-D-glutamate-meso-2,6-diaminoheptanedioate-D-alanine + N-Acetyl-D-glucosamine(anhydrous)N-Acetylmuramic acid  (cytosol)

5. Tetrapeptide L,D-carboxypeptidase
   L-alanine-D-glutamate-meso-2,6-diaminoheptanedioate-D-alanine + H2O => L-alanine-D-glutamate-meso-2,6-diaminoheptanedioate + D-Alanine  (cytosol)
   Genes: YP_035589.1 or YP_039357.1

6. L-alanyl-gamma-D-glutamyl-meso-diaminopimelate hydrolase
   L-alanine-D-glutamate-meso-2,6-diaminoheptanedioate + H2O => Meso-2,6-Diaminoheptanedioate + L-alanine-D-glutamate  (cytosol)

7. L-alanyl-gamma-glutamate epimerase, EC 5.1.1.20
   L-alanine-D-glutamate <=> L-alanine-L-glutamate  (cytosol)
   Genes: YP_036935.1

8. L-alanyl-gamma-L-glutamate peptidase, EC 3.4.13.18
   L-alanine-L-glutamate + H2O => L-Alanine + L-Glutamate  (cytosol)
   Genes: YP_036610.1

9. N-Acetyl-D-glucosamine(anhydrous)N-Acetylmuramyl beta -1,4-N-acetylglucosaminidase
   N-Acetyl-D-glucosamine(anhydrous)N-Acetylmuramic acid + H2O => N-Acetyl-D-glucosamine + 1,6-anhydrous-N-Acetylmuramate  (cytosol)
   Genes: YP_035397.1

10. N-acetylglucosamine kinase, EC 2.7.1.59
   N-Acetyl-D-glucosamine + ATP => N-Acetyl-D-glucosamine 6-phosphate + ADP + H+  (cytosol)

11. 1,6-anhydrous-N-Acetylmuramate kinase
   1,6-anhydrous-N-Acetylmuramate + ATP + H2O => N-acetylmuramate 6-phosphate + ADP + H+  (cytosol)
   Genes: YP_036582.1

12. N-Acetyl-D-glucosamine(anhydrous)N-Acetylmuramyl-tetrapeptide L,D-carboxypeptidase
   N-Acetyl-D-glucosamine(anhydrous)N-Acetylmuramyl-tetrapeptide + H2O => D-Alanine + N-Acetyl-D-glucosamine(anhydrous)N-Acetylmuramyl-tripeptide  (cytosol)
   Genes: YP_035589.1 or YP_039357.1

13. N-Acetyl-D-glucosamine(anhydrous)N-Acetylmuramyl-tripeptide beta -1,4-N-acetylglucosaminidase
   N-Acetyl-D-glucosamine(anhydrous)N-Acetylmuramyl-tripeptide + H2O => N-Acetyl-D-glucosamine + 1,6-anhydrous-N-Acetylmuramyl-tripeptide  (cytosol)
   Genes: YP_035397.1

14. Anhydrous-N-Acetylmuramyl-tripeptide amidase
   1,6-anhydrous-N-Acetylmuramyl-tripeptide + H2O => L-alanine-D-glutamate-meso-2,6-diaminoheptanedioate + 1,6-anhydrous-N-Acetylmuramate  (cytosol)

15. N-Acetyl-D-glucosamine(anhydrous)N-Acetylmuramyl-tetrapeptide beta -1,4-N-acetylglucosaminidase
   N-Acetyl-D-glucosamine(anhydrous)N-Acetylmuramyl-tetrapeptide + H2O => N-Acetyl-D-glucosamine + 1,6-anhydrous-N-Acetylmuramyl-tetrapeptide  (cytosol)
   Genes: YP_035397.1

16. Anhydrous-N-Acetylmuramyl-tetrapeptide L,D-carboxypeptidase
   1,6-anhydrous-N-Acetylmuramyl-tetrapeptide + H2O => D-Alanine + 1,6-anhydrous-N-Acetylmuramyl-tripeptide  (cytosol)
   Genes: YP_035589.1 or YP_039357.1

17. Murein D,D-endopeptidase (murein4px4p) (periplasm)
   H2O + Two disacharide linked murein units, tetrapeptide corsslinked tetrapeptide (A2pm->D-ala) (middle of chain) => Two linked disacharide tetrapeptide murein units (uncrosslinked, middle of chain)  (periplasm)

18. Murein lytic transglycosylase (murein4p4p) (periplasm)
   Two linked disacharide tetrapeptide murein units (uncrosslinked, middle of chain) => 2 N-Acetyl-D-glucosamine(anhydrous)N-Acetylmuramyl-tetrapeptide  (periplasm)
   Genes: YP_035880.1

19. Murein L,D-endopeptidase (murein5px3p) (periplasm)
   H2O + Two disacharide linked murein units, pentapeptide corsslinked tripeptide (A2pm->A2pm) (middle of chain) => Two linked disacharide pentapeptide and tripeptide murein units (uncrosslinked, middle of chain)  (periplasm)
   Genes: YP_035648.1 or YP_035696.1 or YP_037848.1 or YP_037866.1

20. Murein lytic transglycosylase (murein4p3p) (periplasm)
   Two linked disacharide tetrapeptide and tripeptide murein units (uncrosslinked, middle of chain) => N-Acetyl-D-glucosamine(anhydrous)N-Acetylmuramyl-tripeptide + N-Acetyl-D-glucosamine(anhydrous)N-Acetylmuramyl-tetrapeptide  (periplasm)
   Genes: YP_035880.1

21. GlcNAc-anhMurNAc tripeptide transport in via proton symport (periplasm)
   N-Acetyl-D-glucosamine(anhydrous)N-Acetylmuramyl-tripeptide [periplasm] + H+ [periplasm] => N-Acetyl-D-glucosamine(anhydrous)N-Acetylmuramyl-tripeptide [cytosol] + H+ [cytosol]

22. Murein lytic transglycosylase (murein3p3p) (periplasm)
   Two linked disacharide tripeptide murein units (uncrosslinked, middle of chain) => 2 N-Acetyl-D-glucosamine(anhydrous)N-Acetylmuramyl-tripeptide  (periplasm)
   Genes: YP_035880.1